bin_148 (David-Lee86/min-com-choc): 5,6-dimethylbenzimidazole biosynthesis I (aerobic)
Organism: an organism or community that the file does not name
3 reactions and 2 genes.

1. ATP:riboflavin 5'-phosphotransferase
   ATP + riboflavin => FMN + ADP + H+  (cytosol)
   Genes: bin_148_contig6_360484_361428_-

2. FMNH2:NAD+ oxidoreductase
   FMN + NAD(P)H + 2 H+ => FMNH2 + NAD(P)+  (cytosol)

3. 5,6-dimethylbenzimidazole synthase
   FMNH2 + dioxygen => 5,6-dimethylbenzimidazole + D-erythrose 4-phosphate + dialurate  (cytosol)
   Genes: bin_148_contig14_119140_119709_-